Cardiolipin synthase (CRLS1, UniProt Q9UJA2) (part 70 of 108)

Organism: Homo sapiens

Reactions catalysed:
PG(i-12:0/i-21:0) + CDP-DG(i-20:0/i-22:0) => CL(i-12:0/i-21:0/i-20:0/i-22:0) + Cytidine monophosphate
PG(i-12:0/i-21:0) + CDP-DG(i-20:0/i-24:0) => CL(i-12:0/i-21:0/i-20:0/i-24:0) + Cytidine monophosphate
PG(i-12:0/i-21:0) + CDP-DG(i-21:0/18:2(9Z,11Z)) => CL(i-12:0/i-21:0/i-21:0/18:2(9Z,11Z)) + Cytidine monophosphate
PG(i-12:0/i-21:0) + CDP-DG(i-21:0/a-13:0) => CL(i-12:0/i-21:0/i-21:0/a-13:0) + Cytidine monophosphate
PG(i-12:0/i-21:0) + CDP-DG(i-21:0/a-15:0) => CL(i-12:0/i-21:0/i-21:0/a-15:0) + Cytidine monophosphate
PG(i-12:0/i-21:0) + CDP-DG(i-21:0/a-17:0) => CL(i-12:0/i-21:0/i-21:0/a-17:0) + Cytidine monophosphate
PG(i-12:0/i-21:0) + CDP-DG(i-21:0/a-21:0) => CL(i-12:0/i-21:0/i-21:0/a-21:0) + Cytidine monophosphate
PG(i-12:0/i-21:0) + CDP-DG(i-21:0/a-25:0) => CL(i-12:0/i-21:0/i-21:0/a-25:0) + Cytidine monophosphate
PG(i-12:0/i-21:0) + CDP-DG(i-21:0/i-12:0) => CL(i-12:0/i-21:0/i-21:0/i-12:0) + Cytidine monophosphate
PG(i-12:0/i-21:0) + CDP-DG(i-21:0/i-13:0) => CL(i-12:0/i-21:0/i-21:0/i-13:0) + Cytidine monophosphate
PG(i-12:0/i-21:0) + CDP-DG(i-21:0/i-14:0) => CL(i-12:0/i-21:0/i-21:0/i-14:0) + Cytidine monophosphate
PG(i-12:0/i-21:0) + CDP-DG(i-21:0/i-15:0) => CL(i-12:0/i-21:0/i-21:0/i-15:0) + Cytidine monophosphate
PG(i-12:0/i-21:0) + CDP-DG(i-21:0/i-16:0) => CL(i-12:0/i-21:0/i-21:0/i-16:0) + Cytidine monophosphate
PG(i-12:0/i-21:0) + CDP-DG(i-21:0/i-17:0) => CL(i-12:0/i-21:0/i-21:0/i-17:0) + Cytidine monophosphate
PG(i-12:0/i-21:0) + CDP-DG(i-21:0/i-18:0) => CL(i-12:0/i-21:0/i-21:0/i-18:0) + Cytidine monophosphate
PG(i-12:0/i-21:0) + CDP-DG(i-21:0/i-19:0) => CL(i-12:0/i-21:0/i-21:0/i-19:0) + Cytidine monophosphate
PG(i-12:0/i-21:0) + CDP-DG(i-21:0/i-20:0) => CL(i-12:0/i-21:0/i-21:0/i-20:0) + Cytidine monophosphate
PG(i-12:0/i-21:0) + CDP-DG(i-21:0/i-21:0) => CL(i-12:0/i-21:0/i-21:0/i-21:0) + Cytidine monophosphate
PG(i-12:0/i-21:0) + CDP-DG(i-21:0/i-22:0) => CL(i-12:0/i-21:0/i-21:0/i-22:0) + Cytidine monophosphate
PG(i-12:0/i-21:0) + CDP-DG(i-21:0/i-24:0) => CL(i-12:0/i-21:0/i-21:0/i-24:0) + Cytidine monophosphate
PG(i-12:0/i-21:0) + CDP-DG(i-22:0/18:2(9Z,11Z)) => CL(i-12:0/i-21:0/i-22:0/18:2(9Z,11Z)) + Cytidine monophosphate
PG(i-12:0/i-21:0) + CDP-DG(i-22:0/a-13:0) => CL(i-12:0/i-21:0/i-22:0/a-13:0) + Cytidine monophosphate
PG(i-12:0/i-21:0) + CDP-DG(i-22:0/a-15:0) => CL(i-12:0/i-21:0/i-22:0/a-15:0) + Cytidine monophosphate
PG(i-12:0/i-21:0) + CDP-DG(i-22:0/a-17:0) => CL(i-12:0/i-21:0/i-22:0/a-17:0) + Cytidine monophosphate
PG(i-12:0/i-21:0) + CDP-DG(i-22:0/a-21:0) => CL(i-12:0/i-21:0/i-22:0/a-21:0) + Cytidine monophosphate
PG(i-12:0/i-21:0) + CDP-DG(i-22:0/a-25:0) => CL(i-12:0/i-21:0/i-22:0/a-25:0) + Cytidine monophosphate
PG(i-12:0/i-21:0) + CDP-DG(i-22:0/i-12:0) => CL(i-12:0/i-21:0/i-22:0/i-12:0) + Cytidine monophosphate
PG(i-12:0/i-21:0) + CDP-DG(i-22:0/i-13:0) => CL(i-12:0/i-21:0/i-22:0/i-13:0) + Cytidine monophosphate
PG(i-12:0/i-21:0) + CDP-DG(i-22:0/i-14:0) => CL(i-12:0/i-21:0/i-22:0/i-14:0) + Cytidine monophosphate
PG(i-12:0/i-21:0) + CDP-DG(i-22:0/i-15:0) => CL(i-12:0/i-21:0/i-22:0/i-15:0) + Cytidine monophosphate
PG(i-12:0/i-21:0) + CDP-DG(i-22:0/i-16:0) => CL(i-12:0/i-21:0/i-22:0/i-16:0) + Cytidine monophosphate
PG(i-12:0/i-21:0) + CDP-DG(i-22:0/i-17:0) => CL(i-12:0/i-21:0/i-22:0/i-17:0) + Cytidine monophosphate
PG(i-12:0/i-21:0) + CDP-DG(i-22:0/i-18:0) => CL(i-12:0/i-21:0/i-22:0/i-18:0) + Cytidine monophosphate
PG(i-12:0/i-21:0) + CDP-DG(i-22:0/i-19:0) => CL(i-12:0/i-21:0/i-22:0/i-19:0) + Cytidine monophosphate
PG(i-12:0/i-21:0) + CDP-DG(i-22:0/i-20:0) => CL(i-12:0/i-21:0/i-22:0/i-20:0) + Cytidine monophosphate
PG(i-12:0/i-21:0) + CDP-DG(i-22:0/i-21:0) => CL(i-12:0/i-21:0/i-22:0/i-21:0) + Cytidine monophosphate
PG(i-12:0/i-21:0) + CDP-DG(i-22:0/i-22:0) => CL(i-12:0/i-21:0/i-22:0/i-22:0) + Cytidine monophosphate
PG(i-12:0/i-21:0) + CDP-DG(i-22:0/i-24:0) => CL(i-12:0/i-21:0/i-22:0/i-24:0) + Cytidine monophosphate
PG(i-12:0/i-21:0) + CDP-DG(i-24:0/18:2(9Z,11Z)) => CL(i-12:0/i-21:0/i-24:0/18:2(9Z,11Z)) + Cytidine monophosphate
PG(i-12:0/i-21:0) + CDP-DG(i-24:0/a-13:0) => CL(i-12:0/i-21:0/i-24:0/a-13:0) + Cytidine monophosphate
PG(i-12:0/i-21:0) + CDP-DG(i-24:0/a-15:0) => CL(i-12:0/i-21:0/i-24:0/a-15:0) + Cytidine monophosphate
PG(i-12:0/i-21:0) + CDP-DG(i-24:0/a-17:0) => CL(i-12:0/i-21:0/i-24:0/a-17:0) + Cytidine monophosphate
PG(i-12:0/i-21:0) + CDP-DG(i-24:0/a-21:0) => CL(i-12:0/i-21:0/i-24:0/a-21:0) + Cytidine monophosphate
PG(i-12:0/i-21:0) + CDP-DG(i-24:0/a-25:0) => CL(i-12:0/i-21:0/i-24:0/a-25:0) + Cytidine monophosphate
PG(i-12:0/i-21:0) + CDP-DG(i-24:0/i-12:0) => CL(i-12:0/i-21:0/i-24:0/i-12:0) + Cytidine monophosphate
PG(i-12:0/i-21:0) + CDP-DG(i-24:0/i-13:0) => CL(i-12:0/i-21:0/i-24:0/i-13:0) + Cytidine monophosphate
PG(i-12:0/i-21:0) + CDP-DG(i-24:0/i-14:0) => CL(i-12:0/i-21:0/i-24:0/i-14:0) + Cytidine monophosphate
PG(i-12:0/i-21:0) + CDP-DG(i-24:0/i-15:0) => CL(i-12:0/i-21:0/i-24:0/i-15:0) + Cytidine monophosphate
PG(i-12:0/i-21:0) + CDP-DG(i-24:0/i-16:0) => CL(i-12:0/i-21:0/i-24:0/i-16:0) + Cytidine monophosphate
PG(i-12:0/i-21:0) + CDP-DG(i-24:0/i-17:0) => CL(i-12:0/i-21:0/i-24:0/i-17:0) + Cytidine monophosphate
PG(i-12:0/i-21:0) + CDP-DG(i-24:0/i-18:0) => CL(i-12:0/i-21:0/i-24:0/i-18:0) + Cytidine monophosphate
PG(i-12:0/i-21:0) + CDP-DG(i-24:0/i-19:0) => CL(i-12:0/i-21:0/i-24:0/i-19:0) + Cytidine monophosphate
PG(i-12:0/i-21:0) + CDP-DG(i-24:0/i-20:0) => CL(i-12:0/i-21:0/i-24:0/i-20:0) + Cytidine monophosphate
PG(i-12:0/i-21:0) + CDP-DG(i-24:0/i-21:0) => CL(i-12:0/i-21:0/i-24:0/i-21:0) + Cytidine monophosphate
PG(i-12:0/i-21:0) + CDP-DG(i-24:0/i-22:0) => CL(i-12:0/i-21:0/i-24:0/i-22:0) + Cytidine monophosphate
PG(i-12:0/i-21:0) + CDP-DG(i-24:0/i-24:0) => CL(i-12:0/i-21:0/i-24:0/i-24:0) + Cytidine monophosphate
PG(i-12:0/i-22:0) + CDP-DG(18:2(9Z,11Z)/18:2(9Z,11Z)) => CL(i-12:0/i-22:0/18:2(9Z,11Z)/18:2(9Z,11Z)) + Cytidine monophosphate
PG(i-12:0/i-22:0) + CDP-DG(18:2(9Z,11Z)/a-13:0) => CL(i-12:0/i-22:0/18:2(9Z,11Z)/a-13:0) + Cytidine monophosphate
PG(i-12:0/i-22:0) + CDP-DG(18:2(9Z,11Z)/a-15:0) => CL(i-12:0/i-22:0/18:2(9Z,11Z)/a-15:0) + Cytidine monophosphate
PG(i-12:0/i-22:0) + CDP-DG(18:2(9Z,11Z)/a-17:0) => CL(i-12:0/i-22:0/18:2(9Z,11Z)/a-17:0) + Cytidine monophosphate
PG(i-12:0/i-22:0) + CDP-DG(18:2(9Z,11Z)/a-21:0) => CL(i-12:0/i-22:0/18:2(9Z,11Z)/a-21:0) + Cytidine monophosphate
PG(i-12:0/i-22:0) + CDP-DG(18:2(9Z,11Z)/a-25:0) => CL(i-12:0/i-22:0/18:2(9Z,11Z)/a-25:0) + Cytidine monophosphate
PG(i-12:0/i-22:0) + CDP-DG(18:2(9Z,11Z)/i-12:0) => CL(i-12:0/i-22:0/18:2(9Z,11Z)/i-12:0) + Cytidine monophosphate
PG(i-12:0/i-22:0) + CDP-DG(18:2(9Z,11Z)/i-13:0) => CL(i-12:0/i-22:0/18:2(9Z,11Z)/i-13:0) + Cytidine monophosphate
PG(i-12:0/i-22:0) + CDP-DG(18:2(9Z,11Z)/i-14:0) => CL(i-12:0/i-22:0/18:2(9Z,11Z)/i-14:0) + Cytidine monophosphate
PG(i-12:0/i-22:0) + CDP-DG(18:2(9Z,11Z)/i-15:0) => CL(i-12:0/i-22:0/18:2(9Z,11Z)/i-15:0) + Cytidine monophosphate
PG(i-12:0/i-22:0) + CDP-DG(18:2(9Z,11Z)/i-16:0) => CL(i-12:0/i-22:0/18:2(9Z,11Z)/i-16:0) + Cytidine monophosphate
PG(i-12:0/i-22:0) + CDP-DG(18:2(9Z,11Z)/i-17:0) => CL(i-12:0/i-22:0/18:2(9Z,11Z)/i-17:0) + Cytidine monophosphate
PG(i-12:0/i-22:0) + CDP-DG(18:2(9Z,11Z)/i-18:0) => CL(i-12:0/i-22:0/18:2(9Z,11Z)/i-18:0) + Cytidine monophosphate
PG(i-12:0/i-22:0) + CDP-DG(18:2(9Z,11Z)/i-19:0) => CL(i-12:0/i-22:0/18:2(9Z,11Z)/i-19:0) + Cytidine monophosphate
PG(i-12:0/i-22:0) + CDP-DG(18:2(9Z,11Z)/i-20:0) => CL(i-12:0/i-22:0/18:2(9Z,11Z)/i-20:0) + Cytidine monophosphate
PG(i-12:0/i-22:0) + CDP-DG(18:2(9Z,11Z)/i-21:0) => CL(i-12:0/i-22:0/18:2(9Z,11Z)/i-21:0) + Cytidine monophosphate
PG(i-12:0/i-22:0) + CDP-DG(18:2(9Z,11Z)/i-22:0) => CL(i-12:0/i-22:0/18:2(9Z,11Z)/i-22:0) + Cytidine monophosphate
PG(i-12:0/i-22:0) + CDP-DG(18:2(9Z,11Z)/i-24:0) => CL(i-12:0/i-22:0/18:2(9Z,11Z)/i-24:0) + Cytidine monophosphate
PG(i-12:0/i-22:0) + CDP-DG(a-13:0/18:2(9Z,11Z)) => CL(i-12:0/i-22:0/a-13:0/18:2(9Z,11Z)) + Cytidine monophosphate
PG(i-12:0/i-22:0) + CDP-DG(a-13:0/a-13:0) => CL(i-12:0/i-22:0/a-13:0/a-13:0) + Cytidine monophosphate
PG(i-12:0/i-22:0) + CDP-DG(a-13:0/a-15:0) => CL(i-12:0/i-22:0/a-13:0/a-15:0) + Cytidine monophosphate
PG(i-12:0/i-22:0) + CDP-DG(a-13:0/a-17:0) => CL(i-12:0/i-22:0/a-13:0/a-17:0) + Cytidine monophosphate
PG(i-12:0/i-22:0) + CDP-DG(a-13:0/a-21:0) => CL(i-12:0/i-22:0/a-13:0/a-21:0) + Cytidine monophosphate
PG(i-12:0/i-22:0) + CDP-DG(a-13:0/a-25:0) => CL(i-12:0/i-22:0/a-13:0/a-25:0) + Cytidine monophosphate
PG(i-12:0/i-22:0) + CDP-DG(a-13:0/i-12:0) => CL(i-12:0/i-22:0/a-13:0/i-12:0) + Cytidine monophosphate
PG(i-12:0/i-22:0) + CDP-DG(a-13:0/i-13:0) => CL(i-12:0/i-22:0/a-13:0/i-13:0) + Cytidine monophosphate
PG(i-12:0/i-22:0) + CDP-DG(a-13:0/i-14:0) => CL(i-12:0/i-22:0/a-13:0/i-14:0) + Cytidine monophosphate
PG(i-12:0/i-22:0) + CDP-DG(a-13:0/i-15:0) => CL(i-12:0/i-22:0/a-13:0/i-15:0) + Cytidine monophosphate
PG(i-12:0/i-22:0) + CDP-DG(a-13:0/i-16:0) => CL(i-12:0/i-22:0/a-13:0/i-16:0) + Cytidine monophosphate
PG(i-12:0/i-22:0) + CDP-DG(a-13:0/i-17:0) => CL(i-12:0/i-22:0/a-13:0/i-17:0) + Cytidine monophosphate
PG(i-12:0/i-22:0) + CDP-DG(a-13:0/i-18:0) => CL(i-12:0/i-22:0/a-13:0/i-18:0) + Cytidine monophosphate
PG(i-12:0/i-22:0) + CDP-DG(a-13:0/i-19:0) => CL(i-12:0/i-22:0/a-13:0/i-19:0) + Cytidine monophosphate
PG(i-12:0/i-22:0) + CDP-DG(a-13:0/i-20:0) => CL(i-12:0/i-22:0/a-13:0/i-20:0) + Cytidine monophosphate
PG(i-12:0/i-22:0) + CDP-DG(a-13:0/i-21:0) => CL(i-12:0/i-22:0/a-13:0/i-21:0) + Cytidine monophosphate
PG(i-12:0/i-22:0) + CDP-DG(a-13:0/i-22:0) => CL(i-12:0/i-22:0/a-13:0/i-22:0) + Cytidine monophosphate
PG(i-12:0/i-22:0) + CDP-DG(a-13:0/i-24:0) => CL(i-12:0/i-22:0/a-13:0/i-24:0) + Cytidine monophosphate
PG(i-12:0/i-22:0) + CDP-DG(a-15:0/18:2(9Z,11Z)) => CL(i-12:0/i-22:0/a-15:0/18:2(9Z,11Z)) + Cytidine monophosphate
PG(i-12:0/i-22:0) + CDP-DG(a-15:0/a-13:0) => CL(i-12:0/i-22:0/a-15:0/a-13:0) + Cytidine monophosphate
PG(i-12:0/i-22:0) + CDP-DG(a-15:0/a-15:0) => CL(i-12:0/i-22:0/a-15:0/a-15:0) + Cytidine monophosphate
PG(i-12:0/i-22:0) + CDP-DG(a-15:0/a-17:0) => CL(i-12:0/i-22:0/a-15:0/a-17:0) + Cytidine monophosphate
PG(i-12:0/i-22:0) + CDP-DG(a-15:0/a-21:0) => CL(i-12:0/i-22:0/a-15:0/a-21:0) + Cytidine monophosphate
PG(i-12:0/i-22:0) + CDP-DG(a-15:0/a-25:0) => CL(i-12:0/i-22:0/a-15:0/a-25:0) + Cytidine monophosphate
PG(i-12:0/i-22:0) + CDP-DG(a-15:0/i-12:0) => CL(i-12:0/i-22:0/a-15:0/i-12:0) + Cytidine monophosphate
PG(i-12:0/i-22:0) + CDP-DG(a-15:0/i-13:0) => CL(i-12:0/i-22:0/a-15:0/i-13:0) + Cytidine monophosphate
PG(i-12:0/i-22:0) + CDP-DG(a-15:0/i-14:0) => CL(i-12:0/i-22:0/a-15:0/i-14:0) + Cytidine monophosphate
PG(i-12:0/i-22:0) + CDP-DG(a-15:0/i-15:0) => CL(i-12:0/i-22:0/a-15:0/i-15:0) + Cytidine monophosphate
PG(i-12:0/i-22:0) + CDP-DG(a-15:0/i-16:0) => CL(i-12:0/i-22:0/a-15:0/i-16:0) + Cytidine monophosphate
PG(i-12:0/i-22:0) + CDP-DG(a-15:0/i-17:0) => CL(i-12:0/i-22:0/a-15:0/i-17:0) + Cytidine monophosphate
PG(i-12:0/i-22:0) + CDP-DG(a-15:0/i-18:0) => CL(i-12:0/i-22:0/a-15:0/i-18:0) + Cytidine monophosphate
PG(i-12:0/i-22:0) + CDP-DG(a-15:0/i-19:0) => CL(i-12:0/i-22:0/a-15:0/i-19:0) + Cytidine monophosphate
PG(i-12:0/i-22:0) + CDP-DG(a-15:0/i-20:0) => CL(i-12:0/i-22:0/a-15:0/i-20:0) + Cytidine monophosphate
PG(i-12:0/i-22:0) + CDP-DG(a-15:0/i-21:0) => CL(i-12:0/i-22:0/a-15:0/i-21:0) + Cytidine monophosphate
PG(i-12:0/i-22:0) + CDP-DG(a-15:0/i-22:0) => CL(i-12:0/i-22:0/a-15:0/i-22:0) + Cytidine monophosphate
PG(i-12:0/i-22:0) + CDP-DG(a-15:0/i-24:0) => CL(i-12:0/i-22:0/a-15:0/i-24:0) + Cytidine monophosphate
PG(i-12:0/i-22:0) + CDP-DG(a-17:0/18:2(9Z,11Z)) => CL(i-12:0/i-22:0/a-17:0/18:2(9Z,11Z)) + Cytidine monophosphate
PG(i-12:0/i-22:0) + CDP-DG(a-17:0/a-13:0) => CL(i-12:0/i-22:0/a-17:0/a-13:0) + Cytidine monophosphate
PG(i-12:0/i-22:0) + CDP-DG(a-17:0/a-15:0) => CL(i-12:0/i-22:0/a-17:0/a-15:0) + Cytidine monophosphate
PG(i-12:0/i-22:0) + CDP-DG(a-17:0/a-17:0) => CL(i-12:0/i-22:0/a-17:0/a-17:0) + Cytidine monophosphate
PG(i-12:0/i-22:0) + CDP-DG(a-17:0/a-21:0) => CL(i-12:0/i-22:0/a-17:0/a-21:0) + Cytidine monophosphate
PG(i-12:0/i-22:0) + CDP-DG(a-17:0/a-25:0) => CL(i-12:0/i-22:0/a-17:0/a-25:0) + Cytidine monophosphate
PG(i-12:0/i-22:0) + CDP-DG(a-17:0/i-12:0) => CL(i-12:0/i-22:0/a-17:0/i-12:0) + Cytidine monophosphate
PG(i-12:0/i-22:0) + CDP-DG(a-17:0/i-13:0) => CL(i-12:0/i-22:0/a-17:0/i-13:0) + Cytidine monophosphate
PG(i-12:0/i-22:0) + CDP-DG(a-17:0/i-14:0) => CL(i-12:0/i-22:0/a-17:0/i-14:0) + Cytidine monophosphate
PG(i-12:0/i-22:0) + CDP-DG(a-17:0/i-15:0) => CL(i-12:0/i-22:0/a-17:0/i-15:0) + Cytidine monophosphate
PG(i-12:0/i-22:0) + CDP-DG(a-17:0/i-16:0) => CL(i-12:0/i-22:0/a-17:0/i-16:0) + Cytidine monophosphate
PG(i-12:0/i-22:0) + CDP-DG(a-17:0/i-17:0) => CL(i-12:0/i-22:0/a-17:0/i-17:0) + Cytidine monophosphate
PG(i-12:0/i-22:0) + CDP-DG(a-17:0/i-18:0) => CL(i-12:0/i-22:0/a-17:0/i-18:0) + Cytidine monophosphate
PG(i-12:0/i-22:0) + CDP-DG(a-17:0/i-19:0) => CL(i-12:0/i-22:0/a-17:0/i-19:0) + Cytidine monophosphate
PG(i-12:0/i-22:0) + CDP-DG(a-17:0/i-20:0) => CL(i-12:0/i-22:0/a-17:0/i-20:0) + Cytidine monophosphate
PG(i-12:0/i-22:0) + CDP-DG(a-17:0/i-21:0) => CL(i-12:0/i-22:0/a-17:0/i-21:0) + Cytidine monophosphate
PG(i-12:0/i-22:0) + CDP-DG(a-17:0/i-22:0) => CL(i-12:0/i-22:0/a-17:0/i-22:0) + Cytidine monophosphate
PG(i-12:0/i-22:0) + CDP-DG(a-17:0/i-24:0) => CL(i-12:0/i-22:0/a-17:0/i-24:0) + Cytidine monophosphate
PG(i-12:0/i-22:0) + CDP-DG(a-21:0/18:2(9Z,11Z)) => CL(i-12:0/i-22:0/a-21:0/18:2(9Z,11Z)) + Cytidine monophosphate
PG(i-12:0/i-22:0) + CDP-DG(a-21:0/a-13:0) => CL(i-12:0/i-22:0/a-21:0/a-13:0) + Cytidine monophosphate
PG(i-12:0/i-22:0) + CDP-DG(a-21:0/a-15:0) => CL(i-12:0/i-22:0/a-21:0/a-15:0) + Cytidine monophosphate
PG(i-12:0/i-22:0) + CDP-DG(a-21:0/a-17:0) => CL(i-12:0/i-22:0/a-21:0/a-17:0) + Cytidine monophosphate
PG(i-12:0/i-22:0) + CDP-DG(a-21:0/a-21:0) => CL(i-12:0/i-22:0/a-21:0/a-21:0) + Cytidine monophosphate
PG(i-12:0/i-22:0) + CDP-DG(a-21:0/a-25:0) => CL(i-12:0/i-22:0/a-21:0/a-25:0) + Cytidine monophosphate
PG(i-12:0/i-22:0) + CDP-DG(a-21:0/i-12:0) => CL(i-12:0/i-22:0/a-21:0/i-12:0) + Cytidine monophosphate
PG(i-12:0/i-22:0) + CDP-DG(a-21:0/i-13:0) => CL(i-12:0/i-22:0/a-21:0/i-13:0) + Cytidine monophosphate
PG(i-12:0/i-22:0) + CDP-DG(a-21:0/i-14:0) => CL(i-12:0/i-22:0/a-21:0/i-14:0) + Cytidine monophosphate
PG(i-12:0/i-22:0) + CDP-DG(a-21:0/i-15:0) => CL(i-12:0/i-22:0/a-21:0/i-15:0) + Cytidine monophosphate
PG(i-12:0/i-22:0) + CDP-DG(a-21:0/i-16:0) => CL(i-12:0/i-22:0/a-21:0/i-16:0) + Cytidine monophosphate
PG(i-12:0/i-22:0) + CDP-DG(a-21:0/i-17:0) => CL(i-12:0/i-22:0/a-21:0/i-17:0) + Cytidine monophosphate
PG(i-12:0/i-22:0) + CDP-DG(a-21:0/i-18:0) => CL(i-12:0/i-22:0/a-21:0/i-18:0) + Cytidine monophosphate
PG(i-12:0/i-22:0) + CDP-DG(a-21:0/i-19:0) => CL(i-12:0/i-22:0/a-21:0/i-19:0) + Cytidine monophosphate
PG(i-12:0/i-22:0) + CDP-DG(a-21:0/i-20:0) => CL(i-12:0/i-22:0/a-21:0/i-20:0) + Cytidine monophosphate
PG(i-12:0/i-22:0) + CDP-DG(a-21:0/i-21:0) => CL(i-12:0/i-22:0/a-21:0/i-21:0) + Cytidine monophosphate
PG(i-12:0/i-22:0) + CDP-DG(a-21:0/i-22:0) => CL(i-12:0/i-22:0/a-21:0/i-22:0) + Cytidine monophosphate
PG(i-12:0/i-22:0) + CDP-DG(a-21:0/i-24:0) => CL(i-12:0/i-22:0/a-21:0/i-24:0) + Cytidine monophosphate
PG(i-12:0/i-22:0) + CDP-DG(a-25:0/18:2(9Z,11Z)) => CL(i-12:0/i-22:0/a-25:0/18:2(9Z,11Z)) + Cytidine monophosphate
PG(i-12:0/i-22:0) + CDP-DG(a-25:0/a-13:0) => CL(i-12:0/i-22:0/a-25:0/a-13:0) + Cytidine monophosphate
PG(i-12:0/i-22:0) + CDP-DG(a-25:0/a-15:0) => CL(i-12:0/i-22:0/a-25:0/a-15:0) + Cytidine monophosphate
PG(i-12:0/i-22:0) + CDP-DG(a-25:0/a-17:0) => CL(i-12:0/i-22:0/a-25:0/a-17:0) + Cytidine monophosphate
PG(i-12:0/i-22:0) + CDP-DG(a-25:0/a-21:0) => CL(i-12:0/i-22:0/a-25:0/a-21:0) + Cytidine monophosphate
PG(i-12:0/i-22:0) + CDP-DG(a-25:0/a-25:0) => CL(i-12:0/i-22:0/a-25:0/a-25:0) + Cytidine monophosphate
PG(i-12:0/i-22:0) + CDP-DG(a-25:0/i-12:0) => CL(i-12:0/i-22:0/a-25:0/i-12:0) + Cytidine monophosphate
PG(i-12:0/i-22:0) + CDP-DG(a-25:0/i-13:0) => CL(i-12:0/i-22:0/a-25:0/i-13:0) + Cytidine monophosphate
PG(i-12:0/i-22:0) + CDP-DG(a-25:0/i-14:0) => CL(i-12:0/i-22:0/a-25:0/i-14:0) + Cytidine monophosphate
PG(i-12:0/i-22:0) + CDP-DG(a-25:0/i-15:0) => CL(i-12:0/i-22:0/a-25:0/i-15:0) + Cytidine monophosphate
PG(i-12:0/i-22:0) + CDP-DG(a-25:0/i-16:0) => CL(i-12:0/i-22:0/a-25:0/i-16:0) + Cytidine monophosphate
PG(i-12:0/i-22:0) + CDP-DG(a-25:0/i-17:0) => CL(i-12:0/i-22:0/a-25:0/i-17:0) + Cytidine monophosphate
PG(i-12:0/i-22:0) + CDP-DG(a-25:0/i-18:0) => CL(i-12:0/i-22:0/a-25:0/i-18:0) + Cytidine monophosphate
PG(i-12:0/i-22:0) + CDP-DG(a-25:0/i-19:0) => CL(i-12:0/i-22:0/a-25:0/i-19:0) + Cytidine monophosphate
PG(i-12:0/i-22:0) + CDP-DG(a-25:0/i-20:0) => CL(i-12:0/i-22:0/a-25:0/i-20:0) + Cytidine monophosphate
PG(i-12:0/i-22:0) + CDP-DG(a-25:0/i-21:0) => CL(i-12:0/i-22:0/a-25:0/i-21:0) + Cytidine monophosphate
PG(i-12:0/i-22:0) + CDP-DG(a-25:0/i-22:0) => CL(i-12:0/i-22:0/a-25:0/i-22:0) + Cytidine monophosphate
PG(i-12:0/i-22:0) + CDP-DG(a-25:0/i-24:0) => CL(i-12:0/i-22:0/a-25:0/i-24:0) + Cytidine monophosphate
PG(i-12:0/i-22:0) + CDP-DG(i-12:0/18:2(9Z,11Z)) => CL(i-12:0/i-22:0/i-12:0/18:2(9Z,11Z)) + Cytidine monophosphate
PG(i-12:0/i-22:0) + CDP-DG(i-12:0/a-13:0) => CL(i-12:0/i-22:0/i-12:0/a-13:0) + Cytidine monophosphate
PG(i-12:0/i-22:0) + CDP-DG(i-12:0/a-15:0) => CL(i-12:0/i-22:0/i-12:0/a-15:0) + Cytidine monophosphate
PG(i-12:0/i-22:0) + CDP-DG(i-12:0/a-17:0) => CL(i-12:0/i-22:0/i-12:0/a-17:0) + Cytidine monophosphate
PG(i-12:0/i-22:0) + CDP-DG(i-12:0/a-21:0) => CL(i-12:0/i-22:0/i-12:0/a-21:0) + Cytidine monophosphate
PG(i-12:0/i-22:0) + CDP-DG(i-12:0/a-25:0) => CL(i-12:0/i-22:0/i-12:0/a-25:0) + Cytidine monophosphate
PG(i-12:0/i-22:0) + CDP-DG(i-12:0/i-12:0) => CL(i-12:0/i-22:0/i-12:0/i-12:0) + Cytidine monophosphate
PG(i-12:0/i-22:0) + CDP-DG(i-12:0/i-13:0) => CL(i-12:0/i-22:0/i-12:0/i-13:0) + Cytidine monophosphate
PG(i-12:0/i-22:0) + CDP-DG(i-12:0/i-14:0) => CL(i-12:0/i-22:0/i-12:0/i-14:0) + Cytidine monophosphate
PG(i-12:0/i-22:0) + CDP-DG(i-12:0/i-15:0) => CL(i-12:0/i-22:0/i-12:0/i-15:0) + Cytidine monophosphate
PG(i-12:0/i-22:0) + CDP-DG(i-12:0/i-17:0) => CL(i-12:0/i-22:0/i-12:0/i-17:0) + Cytidine monophosphate
PG(i-12:0/i-22:0) + CDP-DG(i-12:0/i-18:0) => CL(i-12:0/i-22:0/i-12:0/i-18:0) + Cytidine monophosphate
PG(i-12:0/i-22:0) + CDP-DG(i-12:0/i-19:0) => CL(i-12:0/i-22:0/i-12:0/i-19:0) + Cytidine monophosphate
PG(i-12:0/i-22:0) + CDP-DG(i-12:0/i-20:0) => CL(i-12:0/i-22:0/i-12:0/i-20:0) + Cytidine monophosphate
PG(i-12:0/i-22:0) + CDP-DG(i-12:0/i-21:0) => CL(i-12:0/i-22:0/i-12:0/i-21:0) + Cytidine monophosphate
PG(i-12:0/i-22:0) + CDP-DG(i-12:0/i-22:0) => CL(i-12:0/i-22:0/i-12:0/i-22:0) + Cytidine monophosphate
PG(i-12:0/i-22:0) + CDP-DG(i-12:0/i-24:0) => CL(i-12:0/i-22:0/i-12:0/i-24:0) + Cytidine monophosphate
PG(i-12:0/i-22:0) + CDP-DG(i-13:0/18:2(9Z,11Z)) => CL(i-12:0/i-22:0/i-13:0/18:2(9Z,11Z)) + Cytidine monophosphate
PG(i-12:0/i-22:0) + CDP-DG(i-13:0/a-13:0) => CL(i-12:0/i-22:0/i-13:0/a-13:0) + Cytidine monophosphate
PG(i-12:0/i-22:0) + CDP-DG(i-13:0/a-15:0) => CL(i-12:0/i-22:0/i-13:0/a-15:0) + Cytidine monophosphate
PG(i-12:0/i-22:0) + CDP-DG(i-13:0/a-17:0) => CL(i-12:0/i-22:0/i-13:0/a-17:0) + Cytidine monophosphate
PG(i-12:0/i-22:0) + CDP-DG(i-13:0/a-21:0) => CL(i-12:0/i-22:0/i-13:0/a-21:0) + Cytidine monophosphate
PG(i-12:0/i-22:0) + CDP-DG(i-13:0/a-25:0) => CL(i-12:0/i-22:0/i-13:0/a-25:0) + Cytidine monophosphate
PG(i-12:0/i-22:0) + CDP-DG(i-13:0/i-12:0) => CL(i-12:0/i-22:0/i-13:0/i-12:0) + Cytidine monophosphate
PG(i-12:0/i-22:0) + CDP-DG(i-13:0/i-13:0) => CL(i-12:0/i-22:0/i-13:0/i-13:0) + Cytidine monophosphate
PG(i-12:0/i-22:0) + CDP-DG(i-13:0/i-14:0) => CL(i-12:0/i-22:0/i-13:0/i-14:0) + Cytidine monophosphate
PG(i-12:0/i-22:0) + CDP-DG(i-13:0/i-15:0) => CL(i-12:0/i-22:0/i-13:0/i-15:0) + Cytidine monophosphate
PG(i-12:0/i-22:0) + CDP-DG(i-13:0/i-16:0) => CL(i-12:0/i-22:0/i-13:0/i-16:0) + Cytidine monophosphate
PG(i-12:0/i-22:0) + CDP-DG(i-13:0/i-17:0) => CL(i-12:0/i-22:0/i-13:0/i-17:0) + Cytidine monophosphate
PG(i-12:0/i-22:0) + CDP-DG(i-13:0/i-18:0) => CL(i-12:0/i-22:0/i-13:0/i-18:0) + Cytidine monophosphate
PG(i-12:0/i-22:0) + CDP-DG(i-13:0/i-19:0) => CL(i-12:0/i-22:0/i-13:0/i-19:0) + Cytidine monophosphate
PG(i-12:0/i-22:0) + CDP-DG(i-13:0/i-20:0) => CL(i-12:0/i-22:0/i-13:0/i-20:0) + Cytidine monophosphate
PG(i-12:0/i-22:0) + CDP-DG(i-13:0/i-21:0) => CL(i-12:0/i-22:0/i-13:0/i-21:0) + Cytidine monophosphate
PG(i-12:0/i-22:0) + CDP-DG(i-13:0/i-22:0) => CL(i-12:0/i-22:0/i-13:0/i-22:0) + Cytidine monophosphate
PG(i-12:0/i-22:0) + CDP-DG(i-13:0/i-24:0) => CL(i-12:0/i-22:0/i-13:0/i-24:0) + Cytidine monophosphate
PG(i-12:0/i-22:0) + CDP-DG(i-14:0/18:2(9Z,11Z)) => CL(i-12:0/i-22:0/i-14:0/18:2(9Z,11Z)) + Cytidine monophosphate
PG(i-12:0/i-22:0) + CDP-DG(i-14:0/a-13:0) => CL(i-12:0/i-22:0/i-14:0/a-13:0) + Cytidine monophosphate
PG(i-12:0/i-22:0) + CDP-DG(i-14:0/a-15:0) => CL(i-12:0/i-22:0/i-14:0/a-15:0) + Cytidine monophosphate
PG(i-12:0/i-22:0) + CDP-DG(i-14:0/a-17:0) => CL(i-12:0/i-22:0/i-14:0/a-17:0) + Cytidine monophosphate
PG(i-12:0/i-22:0) + CDP-DG(i-14:0/a-21:0) => CL(i-12:0/i-22:0/i-14:0/a-21:0) + Cytidine monophosphate
PG(i-12:0/i-22:0) + CDP-DG(i-14:0/a-25:0) => CL(i-12:0/i-22:0/i-14:0/a-25:0) + Cytidine monophosphate
PG(i-12:0/i-22:0) + CDP-DG(i-14:0/i-12:0) => CL(i-12:0/i-22:0/i-14:0/i-12:0) + Cytidine monophosphate
PG(i-12:0/i-22:0) + CDP-DG(i-14:0/i-13:0) => CL(i-12:0/i-22:0/i-14:0/i-13:0) + Cytidine monophosphate
PG(i-12:0/i-22:0) + CDP-DG(i-14:0/i-14:0) => CL(i-12:0/i-22:0/i-14:0/i-14:0) + Cytidine monophosphate
PG(i-12:0/i-22:0) + CDP-DG(i-14:0/i-15:0) => CL(i-12:0/i-22:0/i-14:0/i-15:0) + Cytidine monophosphate
PG(i-12:0/i-22:0) + CDP-DG(i-14:0/i-16:0) => CL(i-12:0/i-22:0/i-14:0/i-16:0) + Cytidine monophosphate
PG(i-12:0/i-22:0) + CDP-DG(i-14:0/i-17:0) => CL(i-12:0/i-22:0/i-14:0/i-17:0) + Cytidine monophosphate
PG(i-12:0/i-22:0) + CDP-DG(i-14:0/i-18:0) => CL(i-12:0/i-22:0/i-14:0/i-18:0) + Cytidine monophosphate
PG(i-12:0/i-22:0) + CDP-DG(i-14:0/i-19:0) => CL(i-12:0/i-22:0/i-14:0/i-19:0) + Cytidine monophosphate
PG(i-12:0/i-22:0) + CDP-DG(i-14:0/i-20:0) => CL(i-12:0/i-22:0/i-14:0/i-20:0) + Cytidine monophosphate
PG(i-12:0/i-22:0) + CDP-DG(i-14:0/i-21:0) => CL(i-12:0/i-22:0/i-14:0/i-21:0) + Cytidine monophosphate
PG(i-12:0/i-22:0) + CDP-DG(i-14:0/i-22:0) => CL(i-12:0/i-22:0/i-14:0/i-22:0) + Cytidine monophosphate
PG(i-12:0/i-22:0) + CDP-DG(i-14:0/i-24:0) => CL(i-12:0/i-22:0/i-14:0/i-24:0) + Cytidine monophosphate
PG(i-12:0/i-22:0) + CDP-DG(i-15:0/18:2(9Z,11Z)) => CL(i-12:0/i-22:0/i-15:0/18:2(9Z,11Z)) + Cytidine monophosphate
PG(i-12:0/i-22:0) + CDP-DG(i-15:0/a-13:0) => CL(i-12:0/i-22:0/i-15:0/a-13:0) + Cytidine monophosphate
PG(i-12:0/i-22:0) + CDP-DG(i-15:0/a-15:0) => CL(i-12:0/i-22:0/i-15:0/a-15:0) + Cytidine monophosphate
PG(i-12:0/i-22:0) + CDP-DG(i-15:0/a-17:0) => CL(i-12:0/i-22:0/i-15:0/a-17:0) + Cytidine monophosphate
PG(i-12:0/i-22:0) + CDP-DG(i-15:0/a-21:0) => CL(i-12:0/i-22:0/i-15:0/a-21:0) + Cytidine monophosphate
PG(i-12:0/i-22:0) + CDP-DG(i-15:0/a-25:0) => CL(i-12:0/i-22:0/i-15:0/a-25:0) + Cytidine monophosphate
PG(i-12:0/i-22:0) + CDP-DG(i-15:0/i-12:0) => CL(i-12:0/i-22:0/i-15:0/i-12:0) + Cytidine monophosphate
PG(i-12:0/i-22:0) + CDP-DG(i-15:0/i-13:0) => CL(i-12:0/i-22:0/i-15:0/i-13:0) + Cytidine monophosphate
PG(i-12:0/i-22:0) + CDP-DG(i-15:0/i-14:0) => CL(i-12:0/i-22:0/i-15:0/i-14:0) + Cytidine monophosphate
PG(i-12:0/i-22:0) + CDP-DG(i-15:0/i-15:0) => CL(i-12:0/i-22:0/i-15:0/i-15:0) + Cytidine monophosphate
PG(i-12:0/i-22:0) + CDP-DG(i-15:0/i-16:0) => CL(i-12:0/i-22:0/i-15:0/i-16:0) + Cytidine monophosphate
PG(i-12:0/i-22:0) + CDP-DG(i-15:0/i-17:0) => CL(i-12:0/i-22:0/i-15:0/i-17:0) + Cytidine monophosphate
PG(i-12:0/i-22:0) + CDP-DG(i-15:0/i-18:0) => CL(i-12:0/i-22:0/i-15:0/i-18:0) + Cytidine monophosphate
PG(i-12:0/i-22:0) + CDP-DG(i-15:0/i-19:0) => CL(i-12:0/i-22:0/i-15:0/i-19:0) + Cytidine monophosphate
PG(i-12:0/i-22:0) + CDP-DG(i-15:0/i-20:0) => CL(i-12:0/i-22:0/i-15:0/i-20:0) + Cytidine monophosphate
PG(i-12:0/i-22:0) + CDP-DG(i-15:0/i-21:0) => CL(i-12:0/i-22:0/i-15:0/i-21:0) + Cytidine monophosphate
PG(i-12:0/i-22:0) + CDP-DG(i-15:0/i-22:0) => CL(i-12:0/i-22:0/i-15:0/i-22:0) + Cytidine monophosphate
PG(i-12:0/i-22:0) + CDP-DG(i-15:0/i-24:0) => CL(i-12:0/i-22:0/i-15:0/i-24:0) + Cytidine monophosphate